A KEGG organism pathway
Organism: Bacillus sp. Y1 (Prokaryotes > Bacteria > Bacilli > Bacillus) (part 7 of 9)
Derived from the reference map by orthology, which does not show that the pathway is active here.

Further reactions:
  Xanthosine <=> Xanthine. Xanthosine + H2O <=> Xanthine + D-Ribose (R02143, EC 3.2.2.1). Catalysed by purine nucleosidase: DOE78_10895.
  Xanthine <=> Xanthosine 5'-phosphate. Xanthosine 5'-phosphate + Diphosphate <=> Xanthine + 5-Phospho-alpha-D-ribose 1-diphosphate (R02142, EC 2.4.2.22, 2.4.2.8). Catalysed by hypoxanthine phosphoribosyltransferase: hpt; xanthine phosphoribosyltransferase: DOE78_20660.
  Xanthosine 5'-phosphate <=> Xanthosine. Xanthosine 5'-phosphate + H2O <=> Xanthosine + Orthophosphate (R02719, EC 3.1.3.5). Catalysed by 2',3'-cyclic-nucleotide 2'-phosphodiesterase / 3'-nucleotidase / 5'-nucleotidase: DOE78_24425.
  Xanthosine <=> Xanthine. Xanthosine + Orthophosphate <=> Xanthine + alpha-D-Ribose 1-phosphate (R02297, EC 2.4.2.1). Catalysed by purine-nucleoside phosphorylase: DOE78_16440; purine-nucleoside phosphorylase: deoD; purine/pyrimidine-nucleoside phosphorylase: DOE78_11035.
  dGTP <=> dGMP. dGTP + H2O <=> dGMP + Diphosphate (R01855, EC 3.6.1.-). Catalysed by XTP/dITP diphosphohydrolase: DOE78_18175.
  Deoxyguanosine <=> dGMP. ATP + Deoxyguanosine <=> ADP + dGMP (R01967, EC 2.7.1.113). Catalysed by deoxyguanosine kinase: DOE78_00110.
  Deoxyguanosine <=> dGMP. dGMP + H2O <=> Deoxyguanosine + Orthophosphate (R01968, EC 3.1.3.5). Catalysed by 2',3'-cyclic-nucleotide 2'-phosphodiesterase / 3'-nucleotidase / 5'-nucleotidase: DOE78_24425.
  Deoxyguanosine <=> Guanine. Deoxyguanosine + Orthophosphate <=> Guanine + 2-Deoxy-D-ribose 1-phosphate (R01969, EC 2.4.2.1). Catalysed by purine-nucleoside phosphorylase: DOE78_16440; purine-nucleoside phosphorylase: deoD.
  Dihydrofolate <=> Folate. Dihydrofolate + NAD+ <=> Folate + NADH + H+ (R02235, EC 1.5.1.3). Catalysed by dihydrofolate reductase: DOE78_15545.
  Folate <=> Tetrahydrofolate. Tetrahydrofolate + 2 NAD+ <=> Folate + 2 NADH + 2 H+ (R00937, EC 1.5.1.3). Catalysed by dihydrofolate reductase: DOE78_15545.
  Tetrahydrofolate <=> 10-Formyltetrahydrofolate. 10-Formyltetrahydrofolate + H2O <=> Formate + Tetrahydrofolate (R00944, EC 3.5.1.10). Catalysed by formyltetrahydrofolate deformylase: purU (DOE78_14915).
  Folinic acid <=> 5,10-Methenyltetrahydrofolate. ATP + Folinic acid + H+ <=> ADP + Orthophosphate + 5,10-Methenyltetrahydrofolate (R02301, EC 6.3.3.2). Catalysed by 5-formyltetrahydrofolate cyclo-ligase: DOE78_12315, DOE78_17160.
  Tetrahydrofolate <=> 10-Formyltetrahydrofolate. L-Methionyl-tRNA + 10-Formyltetrahydrofolate <=> Tetrahydrofolate + N-Formylmethionyl-tRNA (R03940, EC 2.1.2.9). Catalysed by methionyl-tRNA formyltransferase: DOE78_07925.
  Tetrahydrofolate <=> 5,10-Methenyltetrahydrofolate. 5'-Phosphoribosylglycinamide + 5,10-Methenyltetrahydrofolate + H2O <=> 5'-Phosphoribosyl-N-formylglycinamide + Tetrahydrofolate (R04326, EC 2.1.2.2). Catalysed by phosphoribosylglycinamide formyltransferase 1: DOE78_01870.
  Folate <=> Tetrahydrofolate. Tetrahydrofolate + 2 NADP+ <=> Folate + 2 NADPH + 2 H+ (R00940, EC 1.5.1.3). Catalysed by dihydrofolate reductase: DOE78_15545.
  Dihydrofolate <=> Folate. Dihydrofolate + NADP+ <=> Folate + NADPH + H+ (R02236, EC 1.5.1.3). Catalysed by dihydrofolate reductase: DOE78_15545.
  L-Methionine <=> Methanethiol. O-Acetyl-L-homoserine + Methanethiol <=> L-Methionine + Acetate (R00651, EC 2.5.1.49). Catalysed by O-acetylhomoserine (thiol)-lyase: DOE78_21165.
  Thiosulfate <=> Sulfite. Thiosulfate + Cyanide ion <=> Sulfite + Thiocyanate (R01931, EC 2.8.1.1). Catalysed by thiosulfate/3-mercaptopyruvate sulfurtransferase: DOE78_21695.
  P1,P4-Bis(5'-adenosyl)tetraphosphate <=> ADP. P1,P4-Bis(5'-adenosyl)tetraphosphate + H2O <=> 2 ADP (R00125, EC 3.6.1.41). Catalysed by bis(5'-nucleosyl)-tetraphosphatase (symmetrical): DOE78_17570.
  Adenosine <=> Adenine. Adenosine + H2O <=> Adenine + D-Ribose (R01245, EC 3.2.2.1). Catalysed by purine nucleosidase: DOE78_10895.
  Adenosine <=> Adenine. Adenosine + Orthophosphate <=> Adenine + alpha-D-Ribose 1-phosphate (R01561, EC 2.4.2.1). Catalysed by purine-nucleoside phosphorylase: DOE78_16440; purine-nucleoside phosphorylase: deoD; purine-nucleoside/S-methyl-5'-thioadenosine phosphorylase / adenosine deaminase: pgeF; purine/pyrimidine-nucleoside phosphorylase: DOE78_11035.
  AMP <=> Adenine. AMP + Diphosphate <=> Adenine + 5-Phospho-alpha-D-ribose 1-diphosphate (R00190, EC 2.4.2.7). Catalysed by adenine phosphoribosyltransferase: DOE78_17790.
  dATP <=> dADP. dATP + Pyruvate <=> dADP + Phosphoenolpyruvate (R01138, EC 2.7.1.40). Catalysed by pyruvate kinase: pyk.
  dADP <=> dAMP. ATP + dAMP <=> ADP + dADP (R01547, EC 2.7.4.3). Catalysed by adenylate kinase: DOE78_00830.
  dAMP <=> Deoxyadenosine. dAMP + H2O <=> Deoxyadenosine + Orthophosphate (R02088, EC 3.1.3.5). Catalysed by 2',3'-cyclic-nucleotide 2'-phosphodiesterase / 3'-nucleotidase / 5'-nucleotidase: DOE78_24425.
  Deoxyadenosine <=> Adenine. Deoxyadenosine + Orthophosphate <=> Adenine + 2-Deoxy-D-ribose 1-phosphate (R02557, EC 2.4.2.1). Catalysed by purine-nucleoside phosphorylase: DOE78_16440; purine-nucleoside phosphorylase: deoD.
  dAMP <=> Deoxyadenosine. ATP + Deoxyadenosine <=> ADP + dAMP (R02089, EC 2.7.1.76). Catalysed by deoxyadenosine/deoxycytidine kinase: DOE78_00105.
  Sulfite <=> Sulfate. Sulfite + Oxygen + H2O <=> Sulfate + Hydrogen peroxide (R00533, EC 1.8.3.1). Catalysed by sulfite oxidase: DOE78_04880.
  L-Methionine <=> Methanethiol. L-Methionine + H2O <=> Methanethiol + Ammonia + 2-Oxobutanoate (R00654, EC 4.4.1.11). Catalysed by methionine-gamma-lyase: DOE78_12090, DOE78_18685.
  L-Methionine <=> L-Methionine S-oxide. L-Methionine + Thioredoxin disulfide + H2O <=> L-Methionine S-oxide + Thioredoxin (R02025, EC 1.8.4.14). Catalysed by L-methionine (R)-S-oxide reductase: DOE78_18680.
  Cob(I)yrinate a,c diamide <=> Adenosyl cobyrinate a,c diamide. Cob(I)yrinate a,c diamide + ATP <=> Adenosyl cobyrinate a,c diamide + Triphosphate (R05220, EC 2.5.1.17). Catalysed by cob(I)alamin adenosyltransferase: DOE78_01260, DOE78_05250; cob(I)alamin adenosyltransferase: cobO.
  1-(5'-Phosphoribosyl)-5-amino-4-imidazolecarboxamide <=> 5-Amino-4-imidazolecarboxyamide. 1-(5'-Phosphoribosyl)-5-amino-4-imidazolecarboxamide + Diphosphate <=> 5-Amino-4-imidazolecarboxyamide + 5-Phospho-alpha-D-ribose 1-diphosphate (R04378, EC 2.4.2.7). Catalysed by adenine phosphoribosyltransferase: DOE78_17790.
  Inosine <=> Hypoxanthine. Inosine + H2O <=> Hypoxanthine + D-Ribose (R01770, EC 3.2.2.1). Catalysed by purine nucleosidase: DOE78_10895.
  Hypoxanthine <=> Adenine. Adenine + H2O <=> Hypoxanthine + Ammonia (R01244, EC 3.5.4.2). Catalysed by adenine deaminase: DOE78_01890, ade (DOE78_24300).
  Hypoxanthine <=> Deoxyinosine. Deoxyinosine + Orthophosphate <=> Hypoxanthine + 2-Deoxy-D-ribose 1-phosphate (R02748, EC 2.4.2.1). Catalysed by purine-nucleoside phosphorylase: DOE78_16440; purine-nucleoside phosphorylase: deoD.
  IMP <=> Hypoxanthine. IMP + Diphosphate <=> Hypoxanthine + 5-Phospho-alpha-D-ribose 1-diphosphate (R01132, EC 2.4.2.8). Catalysed by hypoxanthine phosphoribosyltransferase: hpt.
  IMP <=> GMP. IMP + Ammonia + NADP+ <=> GMP + NADPH + H+ (R01134, EC 1.7.1.7). Catalysed by GMP reductase: guaC (DOE78_12660).
  Dimethylallyl diphosphate <=> tRNA containing 6-isopentenyladenosine. Dimethylallyl diphosphate + tRNA adenine <=> Diphosphate + tRNA containing 6-isopentenyladenosine (R01122, EC 2.5.1.75). Catalysed by tRNA dimethylallyltransferase: DOE78_08630.
  3-Methyl-2-oxobutanoic acid <=> L-Valine. L-Valine + H2O + NAD+ <=> 3-Methyl-2-oxobutanoic acid + Ammonia + NADH + H+ (R01434, EC 1.4.1.9). Catalysed by leucine dehydrogenase: DOE78_16775.
  3-Methyl-2-oxobutanoic acid <=> [Dihydrolipoyllysine-residue (2-methylpropanoyl)transferase] S-(2-methylpropanoyl)dihydrolipoyllysine. 3-Methyl-2-oxobutanoic acid + Enzyme N6-(lipoyl)lysine <=> [Dihydrolipoyllysine-residue (2-methylpropanoyl)transferase] S-(2-methylpropanoyl)dihydrolipoyllysine + CO2 (R01701, EC 1.2.4.4). Catalysed by 2-oxoisovalerate dehydrogenase E1 component subunit alpha: DOE78_16760; 2-oxoisovalerate dehydrogenase E1 component subunit beta: DOE78_16755.
  2-Oxobutanoate <=> Propanoyl-CoA. 2 Oxidized ferredoxin + 2-Oxobutanoate + CoA <=> 2 Reduced ferredoxin + Propanoyl-CoA + CO2 + 2 H+ (R01199, EC 1.2.7.1). Catalysed by pyruvate ferredoxin oxidoreductase alpha subunit: DOE78_06990; pyruvate ferredoxin oxidoreductase gamma subunit: DOE78_06985.
  2-Oxobutanoate <=> Propanoyl-CoA. 2-Oxobutanoate + CoA <=> Propanoyl-CoA + Formate (R06987, EC 2.3.1.54). Catalysed by formate C-acetyltransferase: DOE78_14545.
  2-Oxobutanoate <=> 2-(alpha-Hydroxypropyl)thiamine diphosphate. 2-Oxobutanoate + Thiamin diphosphate <=> 2-(alpha-Hydroxypropyl)thiamine diphosphate + CO2 (R10996, EC 1.2.4.4). Catalysed by 2-oxoisovalerate dehydrogenase E1 component subunit alpha: DOE78_16760; 2-oxoisovalerate dehydrogenase E1 component subunit beta: DOE78_16755.
  2-(alpha-Hydroxypropyl)thiamine diphosphate <=> Enzyme N6-(S-propyldihydrolipoyl)lysine. 2-(alpha-Hydroxypropyl)thiamine diphosphate + Enzyme N6-(lipoyl)lysine <=> Enzyme N6-(S-propyldihydrolipoyl)lysine + Thiamin diphosphate (R10997, EC 1.2.4.4). Catalysed by 2-oxoisovalerate dehydrogenase E1 component subunit alpha: DOE78_16760; 2-oxoisovalerate dehydrogenase E1 component subunit beta: DOE78_16755.
  (S)-3-Methyl-2-oxopentanoic acid <=> L-Isoleucine. L-Isoleucine + NAD+ + H2O <=> (S)-3-Methyl-2-oxopentanoic acid + Ammonia + NADH + H+ (R02196, EC 1.4.1.9). Catalysed by leucine dehydrogenase: DOE78_16775.
  (S)-3-Methyl-2-oxopentanoic acid <=> [Dihydrolipoyllysine-residue (2-methylpropanoyl)transferase] S-(2-methylbutanoyl)dihydrolipoyllysine. (S)-3-Methyl-2-oxopentanoic acid + Enzyme N6-(lipoyl)lysine <=> [Dihydrolipoyllysine-residue (2-methylpropanoyl)transferase] S-(2-methylbutanoyl)dihydrolipoyllysine + CO2 (R04225, EC 1.2.4.4). Catalysed by 2-oxoisovalerate dehydrogenase E1 component subunit alpha: DOE78_16760; 2-oxoisovalerate dehydrogenase E1 component subunit beta: DOE78_16755.
  (S)-2-Methylbutanoyl-CoA <=> [Dihydrolipoyllysine-residue (2-methylpropanoyl)transferase] S-(2-methylbutanoyl)dihydrolipoyllysine. (S)-2-Methylbutanoyl-CoA + Enzyme N6-(dihydrolipoyl)lysine <=> CoA + [Dihydrolipoyllysine-residue (2-methylpropanoyl)transferase] S-(2-methylbutanoyl)dihydrolipoyllysine (R03174, EC 2.3.1.168). Catalysed by 2-oxoisovalerate dehydrogenase E2 component (dihydrolipoyl transacylase): DOE78_16750.
  alpha-D-Glucose <=> D-Fructose (R00878, EC 5.3.1.5). Catalysed by xylose isomerase: DOE78_20060, xylA (DOE78_20125).
  D-Fructose <=> D-Fructose 6-phosphate. ATP + D-Fructose <=> ADP + D-Fructose 6-phosphate (R00760, EC 2.7.1.4). Catalysed by fructokinase: DOE78_10325, DOE78_20230, DOE78_21755, DOE78_23405.
  D-Fructose 1-phosphate <=> Glycerone phosphate. D-Fructose 1-phosphate <=> Glycerone phosphate + D-Glyceraldehyde (R02568, EC 4.1.2.13). Catalysed by fructose-bisphosphate aldolase, class II: DOE78_12765, DOE78_23825.
  D-Fructose 1-phosphate <=> D-Fructose 1,6-bisphosphate. ATP + D-Fructose 1-phosphate <=> ADP + D-Fructose 1,6-bisphosphate (R13203, EC 2.7.1.56). Catalysed by 1-phosphofructokinase: pfkB (DOE78_15095).
  D-Fructose <=> D-Fructose 1-phosphate. Protein N(pi)-phospho-L-histidine + D-Fructose <=> Protein histidine + D-Fructose 1-phosphate (R03232, EC 2.7.1.202). Catalysed by fructose PTS system EIIBC or EIIC component: DOE78_15090.
  alpha-D-Glucose <=> beta-D-Glucose (R01602, EC 5.1.3.3). Catalysed by aldose 1-epimerase: DOE78_04020, DOE78_04380, DOE78_20105.
  beta-D-Glucose <=> beta-D-Glucose 6-phosphate. ATP + beta-D-Glucose <=> ADP + beta-D-Glucose 6-phosphate (R01600, EC 2.7.1.2). Catalysed by glucokinase: DOE78_17125.
  alpha-D-Glucose <=> Dextrin. Dextrin + H2O <=> D-Glucose + Dextrin (R01791, EC 3.2.1.10). Catalysed by oligo-1,6-glucosidase: DOE78_24155.
  alpha-D-Glucose 6-phosphate <=> alpha-D-Glucose. Protein N(pi)-phospho-L-histidine + D-Glucose <=> Protein histidine + alpha-D-Glucose 6-phosphate (R02738, EC 2.7.1.199). Catalysed by glucose PTS system EIICBA or EIICB component: DOE78_01795.
  CTP <=> CMP. CTP + H2O <=> CMP + Diphosphate (R00515, EC 3.6.1.-). Catalysed by nucleoside triphosphate pyrophosphatase: DOE78_17995.
  CMP <=> Cytidine. CMP + H2O <=> Cytidine + Orthophosphate (R00511, EC 3.1.3.5). Catalysed by 2',3'-cyclic-nucleotide 2'-phosphodiesterase / 3'-nucleotidase / 5'-nucleotidase: DOE78_24425.
  Cytidine <=> Uridine. Cytidine + H2O <=> Uridine + Ammonia (R01878, EC 3.5.4.5). Catalysed by cytidine deaminase: DOE78_17395.
  Uracil <=> Pseudouridine 5'-phosphate. Uracil + D-Ribose 5-phosphate <=> Pseudouridine 5'-phosphate + H2O (R01055, EC 4.2.1.70). Catalysed by pseudouridylate synthase: DOE78_03410.
  Cytidine <=> Cytosine. Cytidine + Orthophosphate <=> Cytosine + alpha-D-Ribose 1-phosphate (R02296, EC 2.4.2.2). Catalysed by pyrimidine-nucleoside phosphorylase: deoA; purine/pyrimidine-nucleoside phosphorylase: DOE78_11035.
  CMP <=> Cytidine. ATP + Cytidine <=> ADP + CMP (R00513, EC 2.7.1.48). Catalysed by uridine kinase: DOE78_17655.
  CMP <=> Cytidine. UTP + Cytidine <=> UDP + CMP (R00516). Catalysed by uridine kinase: DOE78_17655.
  CMP <=> Cytidine. GTP + Cytidine <=> GDP + CMP (R00517, EC 2.7.1.48). Catalysed by uridine kinase: DOE78_17655.
  CMP <=> Cytidine. dATP + Cytidine <=> dADP + CMP (R01548). Catalysed by uridine kinase: DOE78_17655.
  CMP <=> Cytidine. dGTP + Cytidine <=> dGDP + CMP (R02091). Catalysed by uridine kinase: DOE78_17655.
  CMP <=> Cytidine. dCTP + Cytidine <=> dCDP + CMP (R02371). Catalysed by uridine kinase: DOE78_17655.
  CMP <=> Cytidine. dUTP + Cytidine <=> dUDP + CMP (R02372). Catalysed by uridine kinase: DOE78_17655.
  CDP <=> CMP. ATP + CMP <=> ADP + CDP (R00512, EC 2.7.4.25). Catalysed by CMP/dCMP kinase: DOE78_16175.
  dUDP <=> dUMP. ATP + dUMP <=> ADP + dUDP (R02098, EC 2.7.4.9). Catalysed by dTMP kinase: DOE78_00195.
  dUMP <=> dCMP. dCMP + H2O <=> dUMP + Ammonia (R01663, EC 3.5.4.12). Catalysed by dCMP deaminase: DOE78_17545.
  L-Lysine <=> (3S)-3,6-Diaminohexanoate (R00461, EC 5.4.3.2). Catalysed by lysine 2,3-aminomutase: ablA (DOE78_15415).
  D-Lysine <=> 6-Amino-2-oxohexanoate. D-Lysine + 2-Oxo acid <=> 6-Amino-2-oxohexanoate + D-Amino acid (R02851, EC 2.6.1.21). Catalysed by D-alanine transaminase: dat.
  L-Serine <=> Dehydroalanine. L-Serine <=> Dehydroalanine + H2O (R00590, EC 4.3.1.17). Catalysed by L-serine dehydratase: sdaAB, sdaAA.
  L-Serine <=> 5,10-Methylenetetrahydromethanopterin. L-Serine + 5,6,7,8-Tetrahydromethanopterin <=> 5,10-Methylenetetrahydromethanopterin + Glycine + H2O (R09099, EC 2.1.2.1). Catalysed by glycine hydroxymethyltransferase: DOE78_23740.
  Chitobiose <=> N-Acetyl-D-glucosamine. Chitobiose + H2O <=> 2 N-Acetyl-D-glucosamine (R00022, EC 3.2.1.52). Catalysed by beta-N-acetylhexosaminidase: DOE78_20200.
  Uroporphyrinogen I <=> Coproporphyrinogen I. Uroporphyrinogen I <=> Coproporphyrinogen I + 4 CO2 (R04972, EC 4.1.1.37). Catalysed by uroporphyrinogen decarboxylase: DOE78_06025.
  Heme <=> Heme O. Heme + H2O + trans,trans-Farnesyl diphosphate <=> Heme O + Diphosphate (R07411, EC 2.5.1.141). Catalysed by heme o synthase: DOE78_07475.
  Heme O <=> Heme A. Heme O + H2O + 2 Acceptor <=> Heme A + 2 Reduced acceptor (R07412, EC 1.17.99.9). Catalysed by heme a synthase: DOE78_07470.
  Hydroxyproline <=> L-1-Pyrroline-3-hydroxy-5-carboxylate. Hydroxyproline + NAD+ <=> L-1-Pyrroline-3-hydroxy-5-carboxylate + NADH + H+ (R03291, EC 1.5.1.2). Catalysed by pyrroline-5-carboxylate reductase: DOE78_05480, proC.
  Hydroxyproline <=> L-1-Pyrroline-3-hydroxy-5-carboxylate. Hydroxyproline + NADP+ <=> L-1-Pyrroline-3-hydroxy-5-carboxylate + NADPH + H+ (R03293, EC 1.5.1.2). Catalysed by pyrroline-5-carboxylate reductase: DOE78_05480, proC.
  alpha-D-Ribose 1-phosphate <=> D-Ribose 5-phosphate (R01057, EC 5.4.2.2, 5.4.2.7). Catalysed by phosphoglucomutase: DOE78_05540, DOE78_23105; phosphopentomutase: deoB (DOE78_16445).
  UMP <=> UTP. UTP + H2O <=> UMP + Diphosphate (R00662, EC 3.6.1.-). Catalysed by nucleoside triphosphate pyrophosphatase: DOE78_17995.
  UMP <=> Uridine. UMP + H2O <=> Uridine + Orthophosphate (R00963, EC 3.1.3.5). Catalysed by 2',3'-cyclic-nucleotide 2'-phosphodiesterase / 3'-nucleotidase / 5'-nucleotidase: DOE78_24425.
  UMP <=> Uracil. UMP + Diphosphate <=> Uracil + 5-Phospho-alpha-D-ribose 1-diphosphate (R00966, EC 2.4.2.9). Catalysed by uracil phosphoribosyltransferase: DOE78_23735; pyrimidine operon attenuation protein / uracil phosphoribosyltransferase: DOE78_07830.
  UMP <=> Uridine. UTP + Uridine <=> UDP + UMP (R00967). Catalysed by uridine kinase: DOE78_17655.
  UMP <=> Uridine. GTP + Uridine <=> GDP + UMP (R00968, EC 2.7.1.48). Catalysed by uridine kinase: DOE78_17655.
  UMP <=> Uridine. ITP + Uridine <=> IDP + UMP (R00970). Catalysed by uridine kinase: DOE78_17655.
  UMP <=> Uridine. dGTP + Uridine <=> dGDP + UMP (R01880). Catalysed by uridine kinase: DOE78_17655.
  UMP <=> Uridine. dTTP + Uridine <=> dTDP + UMP (R02097). Catalysed by uridine kinase: DOE78_17655.
  UMP <=> Uridine. dCTP + Uridine <=> dCDP + UMP (R02327). Catalysed by uridine kinase: DOE78_17655.
  UMP <=> Uridine. dUTP + Uridine <=> dUDP + UMP (R02332). Catalysed by uridine kinase: DOE78_17655.
  Thiamin diphosphate <=> Thiamin monophosphate. Thiamin diphosphate + H2O <=> Thiamin monophosphate + Orthophosphate (R00615, EC 3.6.1.-). Catalysed by ribosome biogenesis GTPase / thiamine phosphate phosphatase: rsgA.
  Thiamin diphosphate <=> Thiamin triphosphate. Thiamin diphosphate + ADP <=> Thiamin triphosphate + AMP (R11319, EC 2.7.4.3). Catalysed by adenylate kinase: DOE78_00830.
  Inositol 1-phosphate <=> myo-Inositol. Inositol 1-phosphate + H2O <=> myo-Inositol + Orthophosphate (R01185, EC 3.1.3.25). Catalysed by myo-inositol-1(or 4)-monophosphatase: DOE78_07400.
  2,4,6/3,5-Pentahydroxycyclohexanone <=> 3D-3,5/4-Trihydroxycyclohexane-1,2-dione. 2,4,6/3,5-Pentahydroxycyclohexanone <=> 3D-3,5/4-Trihydroxycyclohexane-1,2-dione + H2O (R02782, EC 4.2.1.44). Catalysed by inosose dehydratase: DOE78_19805.
  Links Menaquinol and Menaquinone. 2 Menaquinol + Oxygen + n H+ <=> 2 Menaquinone + 2 H2O + n H+ (R09492, EC 7.1.1.5). Catalysed by cytochrome aa3-600 menaquinol oxidase subunit II: qoxA (DOE78_14960); cytochrome aa3-600 menaquinol oxidase subunit I: qoxB (DOE78_14965); cytochrome aa3-600 menaquinol oxidase subunit III: qoxC (DOE78_14970); cytochrome aa3-600 menaquinol oxidase subunit IV: qoxD (DOE78_14975).
  Menaquinone <=> Menaquinol. Menaquinone + H+ + NADH <=> Menaquinol + NAD+ (R02964, EC 1.6.5.2). Catalysed by NAD(P)H dehydrogenase (quinone): DOE78_24385; NAD(P)H dehydrogenase (quinone): DOE78_20140.
  4-Hydroxybenzoate <=> 3,4-Dihydroxybenzoate. 4-Hydroxybenzoate + Oxygen + NADPH + H+ <=> 3,4-Dihydroxybenzoate + NADP+ + H2O (R01298, EC 1.14.13.2). Catalysed by p-hydroxybenzoate 3-monooxygenase: pobA (DOE78_09250).
  2-Polyprenyl-6-methoxy-1,4-benzoquinone <=> 2-Polyprenyl-3-methyl-6-methoxy-1,4-benzoquinone. 2-Polyprenyl-6-methoxy-1,4-benzoquinone + S-Adenosyl-L-methionine <=> 2-Polyprenyl-3-methyl-6-methoxy-1,4-benzoquinone + S-Adenosyl-L-homocysteine (R08774). Catalysed by demethylmenaquinone methyltransferase / 2-methoxy-6-polyprenyl-1,4-benzoquinol methylase: DOE78_16090.
  Links Ubiquinol and Ubiquinone. 2 Ubiquinol + Oxygen + 4 H+ <=> 2 Ubiquinone + 2 H2O + 4 H+ (R11325, EC 7.1.1.7). Catalysed by cytochrome bd ubiquinol oxidase subunit I: DOE78_05055, DOE78_19565; cytochrome bd ubiquinol oxidase subunit II: cydB (DOE78_05060), DOE78_19570.
  L-Homocysteine <=> L-Methionine. S-Methyl-L-methionine + L-Homocysteine <=> 2 L-Methionine (R11063, EC 2.1.1.10). Catalysed by homocysteine S-methyltransferase: DOE78_04720.
  meso-2,6-Diaminoheptanedioate <=> UDP-N-acetylmuramoyl-L-alanyl-gamma-D-glutamyl-meso-2,6-diaminopimelate. ATP + UDP-N-acetylmuramoyl-L-alanyl-D-glutamate + meso-2,6-Diaminoheptanedioate <=> ADP + Orthophosphate + UDP-N-acetylmuramoyl-L-alanyl-gamma-D-glutamyl-meso-2,6-diaminopimelate (R02788, EC 6.3.2.13). Catalysed by UDP-N-acetylmuramoyl-L-alanyl-D-glutamate--2,6-diaminopimelate ligase: DOE78_07700.
  UDP-N-acetylmuramoyl-L-alanyl-gamma-D-glutamyl-meso-2,6-diaminopimelate <=> UDP-N-acetylmuramoyl-L-alanyl-D-glutamyl-6-carboxy-L-lysyl-D-alanyl-D-alanine. ATP + UDP-N-acetylmuramoyl-L-alanyl-gamma-D-glutamyl-meso-2,6-diaminopimelate + D-Alanyl-D-alanine <=> ADP + Orthophosphate + UDP-N-acetylmuramoyl-L-alanyl-D-glutamyl-6-carboxy-L-lysyl-D-alanyl-D-alanine (R04617, EC 6.3.2.10). Catalysed by UDP-N-acetylmuramoyl-tripeptide--D-alanyl-D-alanine ligase: DOE78_01280, DOE78_03860.
  UDP-N-acetylmuramoyl-L-alanyl-D-glutamyl-6-carboxy-L-lysyl-D-alanyl-D-alanine <=> Undecaprenyl-diphospho-N-acetylmuramoyl-L-alanyl-D-glutamyl-meso-2,6-diaminopimeloyl-D-alanyl-D-alanine. UDP-N-acetylmuramoyl-L-alanyl-D-glutamyl-6-carboxy-L-lysyl-D-alanyl-D-alanine + di-trans,poly-cis-Undecaprenyl phosphate <=> UMP + Undecaprenyl-diphospho-N-acetylmuramoyl-L-alanyl-D-glutamyl-meso-2,6-diaminopimeloyl-D-alanyl-D-alanine (R05630, EC 2.7.8.13). Catalysed by phospho-N-acetylmuramoyl-pentapeptide-transferase: DOE78_07705.
  Undecaprenyl-diphospho-N-acetylmuramoyl-L-alanyl-D-glutamyl-meso-2,6-diaminopimeloyl-D-alanyl-D-alanine <=> Undecaprenyl-diphospho-N-acetylmuramoyl-(N-acetylglucosamine)-L-alanyl-D-glutamyl-meso-2,6-diaminopimeloyl-D-alanyl-D-alanine. Undecaprenyl-diphospho-N-acetylmuramoyl-L-alanyl-D-glutamyl-meso-2,6-diaminopimeloyl-D-alanyl-D-alanine + UDP-N-acetyl-alpha-D-glucosamine <=> Undecaprenyl-diphospho-N-acetylmuramoyl-(N-acetylglucosamine)-L-alanyl-D-glutamyl-meso-2,6-diaminopimeloyl-D-alanyl-D-alanine + UDP (R05032, EC 2.4.1.227). Catalysed by UDP-N-acetylglucosamine--N-acetylmuramyl-(pentapeptide) pyrophosphoryl-undecaprenol N-acetylglucosamine transferase: murG (DOE78_07720).
  Sucrose <=> D-Glucose + D-Fructose. Sucrose + H2O <=> D-Fructose + D-Glucose (R00801, EC 3.2.1.10, 3.2.1.20, 3.2.1.26). Catalysed by oligo-1,6-glucosidase: DOE78_24155; alpha-glucosidase: DOE78_02770, DOE78_13610, DOE78_23425, DOE78_24115; beta-fructofuranosidase: DOE78_10320, DOE78_11965, DOE78_13710, DOE78_22630, DOE78_22635.
  D-Glucose <=> Sucrose. D-Glucose + Levan <=> Sucrose + Levan (R05140, EC 2.4.1.10). Catalysed by levansucrase: DOE78_02405, DOE78_02410, DOE78_02415.
  alpha,alpha'-Trehalose 6-phosphate <=> D-Glucose. H2O + alpha,alpha'-Trehalose 6-phosphate <=> D-Glucose + D-Glucose 6-phosphate (R00837, EC 3.2.1.93). Catalysed by trehalose-6-phosphate hydrolase: treC (DOE78_24400).
  Cellobiose <=> D-Glucose. Cellobiose + H2O <=> 2 D-Glucose (R00306, EC 3.2.1.21). Catalysed by beta-glucosidase: DOE78_12305, DOE78_20185, DOE78_20225; beta-glucosidase: DOE78_11895.
  Cellulose <=> Cellodextrin. Cellulose + H2O <=> Cellulose + Cellodextrin (R11307, EC 3.2.1.4). Catalysed by endoglucanase: DOE78_21445.
  Cellodextrin <=> Cellobiose. Cellodextrin + (n-2) H2O <=> (n-2) D-Glucose + Cellobiose (R02887, EC 3.2.1.21). Catalysed by beta-glucosidase: DOE78_12305, DOE78_20185, DOE78_20225; beta-glucosidase: DOE78_11895.
  Cellodextrin <=> Cellobiose (R11308, EC 3.2.1.4). Catalysed by endoglucanase: DOE78_21445.
  beta-D-Glucoside <=> D-Glucose. beta-D-Glucoside + H2O <=> D-Glucose + ROH (R03527, EC 3.2.1.21). Catalysed by beta-glucosidase: DOE78_12305, DOE78_20185, DOE78_20225; beta-glucosidase: DOE78_11895.
  D-Glucuronolactone <=> D-Glucarate. D-Glucuronolactone + NAD+ + 2 H2O <=> D-Glucarate + NADH + H+ (R02957, EC 1.2.1.3). Catalysed by aldehyde dehydrogenase (NAD+): DOE78_08980, DOE78_10560, DOE78_11680, DOE78_14500.
  L-Xylulose <=> L-Xylulose 1-phosphate. ATP + L-Xylulose <=> ADP + L-Xylulose 1-phosphate (R01902, EC 2.7.1.5). Catalysed by rhamnulokinase: rhaB (DOE78_02640).
  L-Xylulose 1-phosphate <=> Glycolaldehyde. L-Xylulose 1-phosphate <=> Glycerone phosphate + Glycolaldehyde (R01785, EC 4.1.2.19). Catalysed by rhamnulose-1-phosphate aldolase: rhaD (DOE78_14215).
  L-Arabinose <=> L-Ribulose (R01761, EC 5.3.1.4). Catalysed by L-arabinose isomerase: DOE78_02500, DOE78_04355.
  O-Succinyl-L-homoserine <=> 2-Oxobutanoate. O-Succinyl-L-homoserine + H2O <=> 2-Oxobutanoate + Succinate + Ammonia (R00999, EC 2.5.1.48). Catalysed by cystathionine gamma-synthase: DOE78_03110, DOE78_14610.
  O-Succinyl-L-homoserine <=> L-Homocysteine. O-Succinyl-L-homoserine + Hydrogen sulfide <=> L-Homocysteine + Succinate (R01288, EC 2.5.1.48). Catalysed by cystathionine gamma-synthase: DOE78_03110, DOE78_14610.
  Indole-3-acetaldehyde <=> Indole-3-acetate. Indole-3-acetaldehyde + NAD+ + H2O <=> Indole-3-acetate + NADH + H+ (R02678, EC 1.2.1.3). Catalysed by aldehyde dehydrogenase (NAD+): DOE78_08980, DOE78_10560, DOE78_11680, DOE78_14500.
  (Indol-3-yl)acetamide <=> Indole-3-acetate. (Indol-3-yl)acetamide + H2O <=> Indole-3-acetate + Ammonia (R03096, EC 3.5.1.4). Catalysed by amidase: DOE78_03180, DOE78_15695.
  4-Hydroxybenzoyl-CoA <=> 4-Hydroxybenzoate. 4-Hydroxybenzoyl-CoA + H2O <=> 4-Hydroxybenzoate + CoA (R01301, EC 3.1.2.23). Catalysed by 4-hydroxybenzoyl-CoA thioesterase: DOE78_09045.
  3-Hydroxyanthranilate <=> Cinnavalininate. 2 3-Hydroxyanthranilate + 4 Oxygen <=> Cinnavalininate + 2 Superoxide + 2 Hydrogen peroxide + 2 H+ (R02670, EC 1.11.1.21, 1.11.1.6). Catalysed by catalase: DOE78_20590; catalase-peroxidase: katG.
  Nicotinate D-ribonucleotide <=> Nicotinate. Nicotinate D-ribonucleotide + Diphosphate + ADP + Orthophosphate <=> Nicotinate + 5-Phospho-alpha-D-ribose 1-diphosphate + ATP + H2O + H+ (R01724, EC 6.3.4.21). Catalysed by nicotinate phosphoribosyltransferase: DOE78_14560.
  Nicotinate D-ribonucleotide <=> Nicotinate D-ribonucleoside. Nicotinate D-ribonucleotide + H2O <=> Nicotinate D-ribonucleoside + Orthophosphate (R03346, EC 3.1.3.5). Catalysed by 2',3'-cyclic-nucleotide 2'-phosphodiesterase / 3'-nucleotidase / 5'-nucleotidase: DOE78_24425.
  Nicotinate D-ribonucleoside <=> Nicotinate. Nicotinate D-ribonucleoside + Orthophosphate <=> Nicotinate + alpha-D-Ribose 1-phosphate + H+ (R02295, EC 2.4.2.1). Catalysed by purine-nucleoside phosphorylase: DOE78_16440; purine-nucleoside phosphorylase: deoD.
  NAD+ <=> NADP+. ATP + NAD+ <=> ADP + NADP+ (R00104, EC 2.7.1.23). Catalysed by NAD+ kinase: DOE78_06690, DOE78_18630.
  dGDP <=> dGTP. dGTP + Pyruvate <=> dGDP + Phosphoenolpyruvate (R01858, EC 2.7.1.40). Catalysed by pyruvate kinase: pyk.
  dGDP <=> dGMP. ATP + dGMP <=> ADP + dGDP (R02090, EC 2.7.4.8). Catalysed by guanylate kinase: DOE78_07900, DOE78_09920.
  dCDP <=> dCMP. ATP + dCMP <=> ADP + dCDP (R01665, EC 2.7.4.25). Catalysed by CMP/dCMP kinase: DOE78_16175.
  4-Methyl-2-oxopentanoate <=> L-Leucine. L-Leucine + H2O + NAD+ <=> 4-Methyl-2-oxopentanoate + Ammonia + NADH + H+ (R01088, EC 1.4.1.9). Catalysed by leucine dehydrogenase: DOE78_16775.
  Links Enzyme N6-(lipoyl)lysine + 4-Methyl-2-oxopentanoate and [Dihydrolipoyllysine-residue (2-methylpropanoyl)transferase] S-(3-methylbutanoyl)dihydrolipoyllysine. 4-Methyl-2-oxopentanoate + Enzyme N6-(lipoyl)lysine <=> [Dihydrolipoyllysine-residue (2-methylpropanoyl)transferase] S-(3-methylbutanoyl)dihydrolipoyllysine + CO2 (R01702, EC 1.2.4.4). Catalysed by 2-oxoisovalerate dehydrogenase E1 component subunit alpha: DOE78_16760; 2-oxoisovalerate dehydrogenase E1 component subunit beta: DOE78_16755.
  L-Alanine <=> Pyruvate. L-Alanine + NAD+ + H2O <=> Pyruvate + Ammonia + NADH + H+ (R00396, EC 1.4.1.1). Catalysed by alanine dehydrogenase: ald (DOE78_13270), ald (DOE78_18550).
  L-Alanine <=> D-Alanine (R00401, EC 5.1.1.1). Catalysed by alanine racemase: DOE78_01330.

Name of this pathway: Metabolic pathways - Bacillus sp. Y1
KEGG pathway bacq01100
